Path2Models BMID000000140247: alpha-Linolenic acid metabolism
Organism: Pseudomonas aeruginosa (strain UCBPP-PA14)
11 reactions and 25 genes.
The model assigns no subsystems; reactions are grouped by the KEGG pathway of their KEGG reaction, so a group may be only a fragment of its pathway. Arrows are two-way because the pipeline did not curate directions.

reaction | equation | compartment | EC | gene rule | PMID
MNXR17658_i: R07899 | CoA + OPC4-3-ketoacyl-CoA <=> acetyl-CoA(4-) + jasmonoyl-CoA | intracellular | 2.3.1.16 | PA14_19430 or PA14_25090 or PA14_26010 or MetaCyc_GI5K_224_MONOMER or MetaCyc_GI5K_2033_MONOMER | -
MNXR60559_i: R07902 | H2O + jasmonoyl-CoA <=> H(+) + CoA + (+)-7-iso-jasmonate | intracellular | 3.1.2.20, 3.2.1.- | MetaCyc_GI5K_1034_MONOMER or MetaCyc_GI5K_2192_MONOMER | -
MNXR17654_i: R07895 | CoA + OPC6-3-ketoacyl-CoA <=> acetyl-CoA(4-) + OPC4-CoA | intracellular | 2.3.1.16 | PA14_19430 or PA14_25090 or PA14_26010 or MetaCyc_GI5K_224_MONOMER or MetaCyc_GI5K_2033_MONOMER | -
MNXR17650_i: R07891 | CoA + OPC8-3-ketoacyl-CoA <=> acetyl-CoA(4-) + OPC6-CoA | intracellular | 2.3.1.16 | PA14_19430 or PA14_25090 or PA14_26010 or MetaCyc_GI5K_224_MONOMER or MetaCyc_GI5K_2033_MONOMER | -
MNXR17629_i: R07869 | dioxygen + alpha-linolenate <=> (9Z,11E,13S,15Z)-13-hydroperoxyoctadeca-9,11,15-trienoate | intracellular | 1.13.11.12 | MetaCyc_GI5K_3987_MONOMER | -
MNXR17652_i: R07893 | H2O + OPC6-trans-2-enoyl-CoA <=> OPC6-3-hydroxyacyl-CoA | intracellular | 4.2.1.17, 4.2.1.74 | MetaCyc_GI5K_2158_MONOMER or MetaCyc_GI5K_2293_MONOMER or MetaCyc_GI5K_4139_MONOMER or MetaCyc_GI5K_4437_MONOMER or MetaCyc_GI5K_4577_MONOMER or MetaCyc_GI5K_5369_MONOMER or MetaCyc_GI5K_1437_MONOMER or MetaCyc_GI5K_1585_MONOMER or MetaCyc_GI5K_2207_MONOMER or MetaCyc_GI5K_3308_MONOMER or MetaCyc_GI5K_3387_MONOMER or MetaCyc_GI5K_3512_MONOMER or MetaCyc_GI5K_3895_MONOMER or MetaCyc_GI5K_4436_MONOMER | -
MNXR17653_i: R07894 | H(+) + NADH(2-) + OPC6-3-ketoacyl-CoA <=> OPC6-3-hydroxyacyl-CoA + NAD(+) | intracellular | 1.1.1.211, 1.1.1.35 | MetaCyc_GI5K_3398_MONOMER or MetaCyc_GI5K_5585_MONOMER or MetaCyc_GI5K_2032_MONOMER | -
MNXR17657_i: R07898 | H(+) + NADH(2-) + OPC4-3-ketoacyl-CoA <=> OPC4-3-hydroxyacyl-CoA + NAD(+) | intracellular | 1.1.1.211, 1.1.1.35 | MetaCyc_GI5K_3398_MONOMER or MetaCyc_GI5K_5585_MONOMER or MetaCyc_GI5K_2032_MONOMER | -
MNXR17656_i: R07897 | H2O + OPC4-trans-2-enoyl-CoA <=> OPC4-3-hydroxyacyl-CoA | intracellular | 4.2.1.17, 4.2.1.74 | MetaCyc_GI5K_2158_MONOMER or MetaCyc_GI5K_2293_MONOMER or MetaCyc_GI5K_4139_MONOMER or MetaCyc_GI5K_4437_MONOMER or MetaCyc_GI5K_4577_MONOMER or MetaCyc_GI5K_5369_MONOMER or MetaCyc_GI5K_1437_MONOMER or MetaCyc_GI5K_1585_MONOMER or MetaCyc_GI5K_2207_MONOMER or MetaCyc_GI5K_3308_MONOMER or MetaCyc_GI5K_3387_MONOMER or MetaCyc_GI5K_3512_MONOMER or MetaCyc_GI5K_3895_MONOMER or MetaCyc_GI5K_4436_MONOMER | -
MNXR17649_i: R07890 | H(+) + NADH(2-) + OPC8-3-ketoacyl-CoA <=> OPC8-3-hydroxyacyl-CoA + NAD(+) | intracellular | 1.1.1.211, 1.1.1.35 | MetaCyc_GI5K_3398_MONOMER or MetaCyc_GI5K_5585_MONOMER or MetaCyc_GI5K_2032_MONOMER | -
MNXR17648_i: R07889 | H2O + OPC8-trans-2-enoyl-CoA <=> OPC8-3-hydroxyacyl-CoA | intracellular | 4.2.1.17, 4.2.1.74 | MetaCyc_GI5K_2158_MONOMER or MetaCyc_GI5K_2293_MONOMER or MetaCyc_GI5K_4139_MONOMER or MetaCyc_GI5K_4437_MONOMER or MetaCyc_GI5K_4577_MONOMER or MetaCyc_GI5K_5369_MONOMER or MetaCyc_GI5K_1437_MONOMER or MetaCyc_GI5K_1585_MONOMER or MetaCyc_GI5K_2207_MONOMER or MetaCyc_GI5K_3308_MONOMER or MetaCyc_GI5K_3387_MONOMER or MetaCyc_GI5K_3512_MONOMER or MetaCyc_GI5K_3895_MONOMER or MetaCyc_GI5K_4436_MONOMER | -